One subsystem of AGORA2 Escherichia coli MS 185 1, a genome-scale metabolic model of Escherichia coli MS 185 1, version 2.01: 5 reactions and 4 genes.

reaction | equation | compartment | EC | gene rule | PMID
UDP-apiose:apigenin 7-O-beta-D-glucoside 2-O-beta-D-apiofuranosyltransferase | Apigenin 7-O-beta-D-glucoside + UDP-apiose ⇌ Apigenin 7-O-[beta-D-apiosyl-(1->2)-beta-D-glucoside] + proton + UDP | cytosol | - | HMPREF9549_RS07210 | -
ATP:L-arabinose 1-phosphotransferase | L-arabinose + ATP ⇌ ADP + beta-L-Arabinose 1-phosphate | cytosol | - | WP_000144110.1 or HMPREF9549_RS10730 | -
a-galactosidase (melibiose) | Water + Melibiose → D-Galactose + D-glucose | cytosol | 3.2.1.22 | HMPREF9549_RS15300 | -
a-galactosidase (stachyose) | Water + Stachyose ⇌ D-Galactose + Raffinose | cytosol | 3.2.1.22 | HMPREF9549_RS15300 | -
Raffinose galactohydrolase | Water + Raffinose → D-Galactose + Sucrose | cytosol | 3.2.1.22 | HMPREF9549_RS15300 | -

Genes: HMPREF9549_RS07210, WP_000144110.1, HMPREF9549_RS10730, HMPREF9549_RS15300

Subsystem: Plant polysaccharide degradation